AGORA2 Gea obscuriglobus UQM 2246: Pyrimidine catabolism
Organism: Gea obscuriglobus UQM 2246
6 reactions and 4 genes.
Reactions are grouped by the subsystem they have in other AGORA2 strains.

reaction | equation | compartment | EC | gene rule | PMID
DCYTD: Deoxycytidine Deaminase | Deoxycytidine + Water + proton => Deoxyuridine + Ammonium | cytoplasm | 3.5.4.5 | GEMOB_RS17010 | -
NTD1: 5-Nucleotidase (dUMP) | dUMP + Water => Deoxyuridine + hydrogenphosphate | cytoplasm | 3.1.3.5, 3.1.3.89 | GEMOB_RS09060 or GEMOB_RS28935 | -
NTD2: 5-Nucleotidase (UMP) | Water + UMP => hydrogenphosphate + Uridine | cytoplasm | 3.1.3.5 | - | -
PYNP2r: Pyrimidine-Nucleoside Phosphorylase (Uracil) | hydrogenphosphate + Uridine <=> alpha-D-Ribose 1-phosphate + uracil | cytoplasm | 2.4.2.2, 2.4.2.3 | GEMOB_RS19500 | -
PYNP1r: pyrimidine nucleoside phosphorylase cytosine | cytosine + alpha-D-Ribose 1-phosphate <=> Cytidine + hydrogenphosphate | cytoplasm | 2.4.2.2 | GEMOB_RS19500 | -
CYTD: Cytidine Deaminase | Cytidine + Water + proton => Ammonium + Uridine | cytoplasm | 3.5.4.5 | GEMOB_RS17010 | -

Genes: GEMOB_RS17010, GEMOB_RS09060, GEMOB_RS28935, GEMOB_RS19500